gapfilled_cpd15533_c0 (C-CoMP-STC/GEM-mit1002): Folate biosynthesis
Organism: an organism or community that the file does not name
17 reactions and 18 genes.
The model file names no subsystems; reactions are grouped by the subsystem or pathway that their identifiers have in BiGG, VMH, KEGG or MetaCyc, so a group may be only a fragment of its pathway.

- NADH + H+ + Dihydrobiopterin <-> NAD + Tetrahydrobiopterin in the cytosol. 5,6,7,8-tetrahydrobiopterin:NAD+ oxidoreductase (EC 1.5.1.34, 1.6.99.7), encoded by 826.
- NADPH + H+ + Dihydrobiopterin <-> NADP + Tetrahydrobiopterin in the cytosol. 5,6,7,8-tetrahydrobiopterin:NADP+ oxidoreductase (EC 1.5.1.34), encoded by 826.
- L-Glutamine + Chorismate <-> L-Glutamate + ADC in the cytosol. chorismate:L-glutamine aminotransferase (EC 2.6.1.85), encoded by 1929 or 423.
- ATP + L-Glutamate + Dihydropteroate -> ADP + Phosphate + H+ + Dihydrofolate in the cytosol. 7,8-dihydropteroate:L-glutamate ligase (ADP-forming) (EC 6.3.2.12, 6.3.2.17), encoded by 2442 and 2442.
- ATP + L-Glutamate + Tetrahydrofolate -> ADP + Phosphate + H+ + THF-L-glutamate in the cytosol. Tetrahydrofolate:L-glutamate gamma-ligase (ADP-forming) (EC 6.3.2.17), encoded by 2442.
- ADC -> Pyruvate + H+ + ABEE in the cytosol. 4-amino-4-deoxychorismate pyruvate-lyase (EC 4.1.3.38), encoded by 1667.
- ABEE + 2-Amino-4-hydroxy-6-hydroxymethyl-7-8-dihydropteridinediphosphate -> PPi + H+ + Dihydropteroate in the cytosol. 2-amino-4-hydroxy-6-hydroxymethyl-7,8-dihydropteridine-diphosphate:4-aminobenzoate 2-amino-4-hydroxydihydropteridine-6-methenyltransferase (EC 2.5.1.15), encoded by 3572 or 721 or 1789.
- ABEE + 6-hydroxymethyl dihydropterin <-> H2O + Dihydropteroate in the cytosol. 2-amino-4-hydroxy-6-hydroxymethyl-7,8-dihydropteridine:4-aminobenzoate 2-amino-4-hydroxydihydropteridine-6-methenyltransferase (EC 2.5.1.15), encoded by 3572 or 721 or 1789.
- H2O + GTP -> Formamidopyrimidine nucleoside triphosphate in the cytosol. GTP 8,9-hydrolase (EC 3.5.4.16), encoded by 3740 or 3636.
- H2O + Formamidopyrimidine nucleoside triphosphate <-> Formate + H+ + 2,5-Diaminopyrimidine nucleoside triphosphate in the cytosol. formamidopyrimidine nucleoside triphosphate amidohydrolase (EC 3.5.4.16), encoded by 3740 or 3636.
- 2,5-Diaminopyrimidine nucleoside triphosphate <-> 2,5-Diamino-6-(5'-triphosphoryl-3',4'-trihydroxy-2'-oxopentyl)- amino-4-oxopyrimidine in the cytosol. 2,5-Diaminopyrimidine nucleoside triphosphate mutase (EC 3.5.4.16), encoded by 3740 or 3636.
- 2,5-Diamino-6-(5'-triphosphoryl-3',4'-trihydroxy-2'-oxopentyl)- amino-4-oxopyrimidine -> H2O + 7,8-Dihydroneopterin 3'-triphosphate in the cytosol. 2-Amino-4-hydroxy-6-(erythro-1,2,3-trihydroxypropyl) dihydropteridine triphosphate hydrolase (EC 3.5.4.16), encoded by 3740 or 1893 or 3636.
- H2O + 7,8-Dihydroneopterin 3'-triphosphate -> PPi + 2 H+ + Dihydroneopterin phosphate in the cytosol. Dihydroneopterin triphosphate pyrophosphatase (EC 3.6.1.-, 3.6.1.67), encoded by 1290.
- 3 H2O + 7,8-Dihydroneopterin 3'-triphosphate -> 3 Phosphate + 3 H+ + Dihydroneopterin in the cytosol. 2-Amino-4-hydroxy-6-(erythro-1,2,3-trihydroxypropyl) dihydropteridine triphosphate phosphohydrolase (alkaline optimum) (EC 3.1.3.1), encoded by 2338 or 2948 or 2731 or 3489.
- Dihydroneopterin <-> Glycolaldehyde + 6-hydroxymethyl dihydropterin in the cytosol. 2-amino-4-hydroxy-6-(D-erythro-1,2,3-trihydroxypropyl)-7,8-dihydropteridine glycolaldehyde-lyase (EC 4.1.2.25), encoded by 720.
- ATP + 6-hydroxymethyl dihydropterin -> AMP + H+ + 2-Amino-4-hydroxy-6-hydroxymethyl-7-8-dihydropteridinediphosphate in the cytosol. ATP:2-amino-4-hydroxy-6-hydroxymethyl-7,8-dihydropteridine 6'-pyrophosphotransferase (EC 2.7.6.3), encoded by 3572 or 721.
- 2 NADP + Base Q <-> 2 NADPH + 3 H+ + 7-Cyano-7-deazaguanine in the cytosol. 7-aminomethyl-7-carbaguanine:NADP+ oxidoreductase (EC 1.7.1.13), encoded by 963.

Genes: 3572, 721, 1789, 720, 1290, 3740, 1893, 3636, 2338, 2948, 2731, 3489, 826, 1667, 1929, 423, 2442, 963